One subsystem of Desulfovibrio sp. 3_1_syn3 (cgj-tang/MAMBO_MCMC_run), a genome-scale metabolic model of Desulfovibrio sp.: 10 reactions and 17 genes.
The model file names no subsystems; reactions are grouped by the subsystem or pathway that their identifiers have in BiGG, VMH, KEGG or MetaCyc, so a group may be only a fragment of its pathway.

1. acetate kinase, EC 2.7.2.1
   acetate + ATP <-> Acetyl phosphate + ADP  (cytosol)
   Genes: 0000000.0.peg.272 [g33]

2. phosphotransacetylase, EC 2.3.1.8
   Acetyl-CoA + phosphate <-> Acetyl phosphate + CoA  (cytosol)
   Genes: 0000000.0.peg.271 [g516]

3. acetyl-CoA synthetase, EC 6.2.1.1
   acetate + ATP + CoA -> Acetyl-CoA + AMP + Diphosphate  (cytosol)
   Genes: 0000000.0.peg.2656 [g25]

4. acetaldehyde dehydrogenase (acetylating), EC 1.2.1.10
   acetaldehyde + CoA + NAD+ <-> Acetyl-CoA + H+ + NADH  (cytosol)
   Genes: 0000000.0.peg.1640 [g21] or 0000000.0.peg.1730 [g22]

5. Acetyl-CoA:carbon-dioxide ligase (ADP-forming), EC 6.4.1.2
   Acetyl-CoA + Carboxybiotin-carboxyl-carrier protein -> Holocarboxylase (biotin covalent bound to Lys residue of apoC) + Malonyl-CoA  (cytosol)
   Genes: 0000000.0.peg.1150 [g24]

6. Pyruvate-flavodoxin oxidoreductase (EC 1.2.7.-), EC 1.2.7.1
   Acetyl-CoA + CO2 + Reduced ferredoxin <-> CoA + Oxidized ferredoxin + H+ + pyruvate  (cytosol)
   Genes: 0000000.0.peg.270 [g490]

7. D-lactate dehydrogenase, EC 1.1.1.28
   (R)-lactate + NAD+ <-> H+ + NADH + pyruvate  (cytosol)

8. L-Lactate dehydrogenase, reversible, EC 1.1.2.3
   2 Ferricytochrome c + (S)-lactate <-> 2 Ferrocytochrome C + 2 H+ + pyruvate  (cytosol)
   Genes: 0000000.0.peg.2159 [g383]

9. pyruvate formate lyase, EC 2.3.1.54
   CoA + pyruvate -> Acetyl-CoA + Formate  (cytosol)
   Genes: (0000000.0.peg.1475 [g460] and 0000000.0.peg.1476 [g436]) or (0000000.0.peg.1665 [g437] and 0000000.0.peg.1666 [g461]) or (0000000.0.peg.3044 [g438] and 0000000.0.peg.3045 [g462])

10. alcohol dehydrogenase (ethanol), EC 1.1.1.1
   ethanol + NAD+ <-> acetaldehyde + H+ + NADH  (cytosol)
   Genes: 0000000.0.peg.1194 [g83] or 0000000.0.peg.1640 [g21] or 0000000.0.peg.1730 [g22] or 0000000.0.peg.2476 [g84] or 0000000.0.peg.2501 [g85]

Genes: 0000000.0.peg.1640, 0000000.0.peg.1730, 0000000.0.peg.1150, 0000000.0.peg.272, 0000000.0.peg.2656, 0000000.0.peg.1194, 0000000.0.peg.2476, 0000000.0.peg.2501, 0000000.0.peg.2159, 0000000.0.peg.1475, 0000000.0.peg.1476, 0000000.0.peg.1665, 0000000.0.peg.1666, 0000000.0.peg.3044, 0000000.0.peg.3045, 0000000.0.peg.270, 0000000.0.peg.271

Subsystem: Pyruvate metabolism